Lactobacillus rhamnosus strain Lrh3 (Tjmoutinho/Lactobacillus): Phenylalanine, tyrosine and tryptophan biosynthesis
Organism: Lacticaseibacillus rhamnosus
6 reactions and 7 genes.
The model file names no subsystems; reactions are grouped by the subsystem or pathway that their identifiers have in BiGG, VMH, KEGG or MetaCyc, so a group may be only a fragment of its pathway.

1. L-arogenate:2-oxoglutarate aminotransferase (rxn01270_c), EC 2.6.1.57, 2.6.1.78
   Oxaloacetate + Pretyrosine <-> L-Aspartate + Prephenate  (cytosol)
   Genes: 47715_._157_._peg_._2551 or 47715_._157_._peg_._28

2. N-(5-Phospho-D-ribosyl)anthranilate:pyrophosphate phosphoribosyl-transferase (rxn00791_c), EC 2.4.2.18
   Anthranilate + PRPP -> PPi + H+ + N-5-phosphoribosyl-anthranilate  (cytosol)
   Genes: 47715_._157_._peg_._171

3. N-(5-Phospho-beta-D-ribosyl)anthranilate ketol-isomerase (rxn02508_c), EC 5.3.1.24
   N-5-phosphoribosyl-anthranilate <-> 1-(2-carboxyphenylamino)-1-deoxyribulose 5-phosphate  (cytosol)
   Genes: 47715_._157_._peg_._173

4. 1-(2-Carboxyphenylamino)-1-deoxy-D-ribulose-5-phosphate carboxy-lyase(cyclizing) (rxn02507_c), EC 4.1.1.48
   H+ + 1-(2-carboxyphenylamino)-1-deoxyribulose 5-phosphate -> H2O + CO2 + Indoleglycerol phosphate  (cytosol)
   Genes: 47715_._157_._peg_._172

5. (1S,2R)-1-C-(indol-3-yl)glycerol 3-phosphate D-glyceraldehyde-3-phosphate-lyase (rxn01682_c), EC 4.1.2.8, 4.2.1.20
   Indoleglycerol phosphate <-> Glyceraldehyde3-phosphate + indol  (cytosol)
   Genes: 47715_._157_._peg_._174 and 47715_._157_._peg_._175

6. L-serine hydro-lyase (adding indole; L-tryptophan-forming) (rxn00474_c), EC 4.2.1.122, 4.2.1.20
   L-Serine + indol -> H2O + L-Tryptophan  (cytosol)
   Genes: 47715_._157_._peg_._174 and 47715_._157_._peg_._175

Genes: 47715_._157_._peg_._174, 47715_._157_._peg_._175, 47715_._157_._peg_._2551, 47715_._157_._peg_._28, 47715_._157_._peg_._173, 47715_._157_._peg_._171, 47715_._157_._peg_._172